De Novo Triacylglycerol Biosynthesis TG(20:0/16:0/i-15:0) (SMP0033701, PW034603)

Organism: Homo sapiens
Category: Metabolic

Summary:
A triglyceride (TG, triacylglycerol, TAG, or triacylglyceride) is an ester derived from glycerol and three fatty acids. Triglycerides are the main constituents of body fat in humans and other animals, as well as vegetable fat. They are also present in the blood to enable the bidirectional transference of adipose fat and blood glucose from the liver, and are a major component of human skin oils. (Wikipedia) De novo biosynthesis of triglycerides is also known as the phosphatidic acid pathway, and it is mainly associated with the liver and adipose tissue. All membrane-localized enzymes are coloured dark green in the image. First, dihydroxyacetone phosphate (or glycerone phosphate) from glycolysis is used by the cytosolic enzyme glycerol-3-phosphate dehydrogenase [NAD(+)] to synthesize sn-glycerol 3-phosphate. Second, the mitochondrial outer membrane enzyme glycerol-3-phosphate acyltransferase esterifies an acyl-group to the sn-1 position of sn-glycerol 3-phosphate to form 1-acyl-sn-glycerol 3-phosphate (lysophosphatidic acid or LPA). The next three steps are localized to the endoplasmic reticulum membrane. The enzyme 1-acyl-sn-glycerol-3-phosphate acyltransferase converts LPA into phosphatidic acid (1,2-diacyl-sn-glycerol 3-phosphate) by esterifying an acyl-group to the sn-2 position of the glycerol backbone. Next, magnesium-dependent phosphatidate phosphatase catalyzes the conversion of phosphatidic acid into diacylglycerol. Last, the enzyme diacylglycerol O-acyltransferase synthesizes triacylglycerol from diacylglycerol and a fatty acyl-CoA.

Proteins:
Glycerol-3-phosphate acyltransferase 1, mitochondrial (GPAM, Q9HCL2); Glycerol-3-phosphate dehydrogenase [NAD(+)], cytoplasmic (GPD1, P21695); 1-acyl-sn-glycerol-3-phosphate acyltransferase alpha (AGPAT1, Q99943); Diacylglycerol O-acyltransferase 1 (DGAT1, O75907); Phosphatidate phosphatase LPIN1 (LPIN1, Q14693)

Metabolites:
Coenzyme A; DG(20:0/16:0/0:0); Dihydroxyacetone phosphate; Eicosanoyl-CoA; Glycerol 3-phosphate; Hydrogen Ion; Isopentadecanoyl-CoA; LPA(20:0/0:0); NAD; NADH; PA(20:0/16:0); Palmityl-CoA; Phosphate; TG(20:0/16:0/i-15:0); Water

Reactions and transport:
1. NADH + Dihydroxyacetone phosphate + Hydrogen Ion => NAD + Glycerol 3-phosphate; catalysed by Glycerol-3-phosphate dehydrogenase [NAD(+)], cytoplasmic (GPD1)
2. Eicosanoyl-CoA + Glycerol 3-phosphate => Coenzyme A + LPA(20:0/0:0); catalysed by Glycerol-3-phosphate acyltransferase 1, mitochondrial (GPAM)
3. LPA(20:0/0:0) + Palmityl-CoA => Coenzyme A + PA(20:0/16:0); catalysed by 1-acyl-sn-glycerol-3-phosphate acyltransferase alpha (AGPAT1)
4. Water + PA(20:0/16:0) => DG(20:0/16:0/0:0) + Phosphate; catalysed by Phosphatidate phosphatase LPIN1 (LPIN1)
5. DG(20:0/16:0/0:0) + Isopentadecanoyl-CoA => Coenzyme A + TG(20:0/16:0/i-15:0); catalysed by Diacylglycerol O-acyltransferase 1 (DGAT1)

Linked pathways:
Glycolysis via Dihydroxyacetone phosphate

References:
PMID 18238778, PMID 21873652, PMID 16214399, PMID 8944226, PMID 24549054, PMID 7772607, PMID 14702039, PMID 17974005